Organism: Saccharomyces cerevisiae
Category: Metabolite Pathway / Metabolic

Summary
The biosynthesis of cardiolipin (CL) begins in the endoplasmic reticulum. Glycerone phosphate interacts with an NADPH resulting in the release of NADP and glycerol 3-phosphate. Glycerol 3-phosphate reacts with glycerol-3-phosphate O-acyltransferase resulting in the release of 1-acyl-sn-glycerol 3-phosphate (lysophosphatidic acid or LysoPA). The resulting compound reacts with an acyl-CoA via lysophosphatidate acyltransferase, resulting in the release of a phosphatidic acid (PA or 1,2-diacyl-sn-glycerol 3-phosphate). Phosphatidic acid is transported to the mitochondrial outer membrane. Once in, it gets transported into the mitochondrial inner membrane. The phosphatidic acid reacts with cytidine triphosphate through a phosphatidate cytidyltransferase resulting in the release of a CDP-diacylglycerol (CDP-DG). The resulting compound reacts with a glycerol 3-phosphate through a CDP-diacylglycerol-glycerol-3-phosphate 3-phosphatidyltransferase resulting in the release of cytidine monophosphate and phosphatidylglycerophosphate (PGP). PGP reacts with phosphatidylglycerophosphatase GEP4 resulting in the release of phosphatidylglycerol (PG). PG reacts with a CDP-DG through a cardiolipin synthase resulting in the release of CL and cytidine monophosphate. Cardiolipin remodelling begins with the removal of an acyl chain to form 1-monolysocardiolipin (1-MLCL) via the lipase Cld1p. This is followed by the enzyme Taz1p transferring an acyl chain from a phospholipid (e.g. phosphatidylcholine) to reform cardiolipin.

Reactions
1. Hydrogen Ion + Glycerone phosphate + NADPH => NADP + Glycerol 3-phosphate
2. (2E)-Hexadecenoyl-CoA + Glycerol 3-phosphate => Coenzyme A + 1-palmitoylglycerol 3-phosphate; catalyst: Glycerol-3-phosphate O-acyltransferase (GPT2, SCT1)
3. Palmityl-CoA + 1-palmitoylglycerol 3-phosphate => Coenzyme A + PA(12:0/16:0); catalyst: oleoyl-CoA: lysophosphatidate acyltransferase (LOA1, ALE1, TGL4, SLC1, TGL5)
4. Transport: PA(12:0/16:0) [Mitochondrial Outer Membrane] => PA(12:0/16:0) [Inner Membrane]; transporter: Ups1/Mdm35p heterodimer (UPS1, MDM35)
5. Transport: PA(12:0/16:0) [Endoplasmic Reticulum] => PA(12:0/16:0) [Mitochondrial Outer Membrane]; transporter: ERMES COMPLEX (MMM1, MDM12, MDM10, MDM34)
6. PA(12:0/16:0) + Cytidine triphosphate + Hydrogen Ion => CDP-DG(12:0/16:0) + Pyrophosphate; catalyst: Phosphatidate cytidylyltransferase (CDS1, TAM41); EC 2.7.7.41
7. CDP-DG(12:0/16:0) + Glycerol 3-phosphate => Cytidine monophosphate + PGP(16:0/16:0) + Hydrogen Ion; catalyst: CDP-diacylglycerol--glycerol-3-phosphate 3-phosphatidyltransferase (PGS1); EC 2.7.8.5
8. Water + PGP(16:0/16:0) => PG(16:0/16:0) + Phosphate; catalyst: Phosphatidylglycerophosphatase GEP4, mitochondrial (GEP4); EC 3.1.3.27
9. PG(16:0/16:0) + CDP-DG(16:1(9Z)/16:1(11Z)) => Cytidine monophosphate + CL(12:0/16:0/16:1(9Z)/16:1(11Z)) + Hydrogen Ion; catalyst: Cardiolipin synthase (CMP-forming) (CRD1); EC 2.7.8.41
10. CL(12:0/16:0/16:1(9Z)/16:1(11Z)) => CL(12:0/16:0/16:1(9Z)/16:1(11Z)) (the change is not specified)
11. CL(12:0/16:0/16:1(9Z)/16:1(11Z)) => 1-MLCL(0:0/12:0/16:0/16:1(9Z)); catalyst: lipase Cldp1 (CENPK1137D_3078)
12. 1-MLCL(0:0/12:0/16:0/16:1(9Z)) => 2-MLCL(12:0/16:0/16:1(9Z)/0:0)
13. 2-MLCL(12:0/16:0/16:1(9Z)/0:0) => 2-MLCL(12:0/16:0/16:1(9Z)/0:0) (the change is not specified)
14. 2-MLCL(12:0/16:0/16:1(9Z)/0:0) => CL(12:0/16:0/16:1(9Z)/16:1(11Z)); catalyst: transacylase Taz1p (CENPK1137D_1833)

Proteins
Glycerol-3-phosphate O-acyltransferase 2 (GPT2, P36148); Glycerol-3-phosphate O-acyltransferase 1 (SCT1, P32784); acyl-CoA:lyso-phospholipid acyltransferase (ALE1, Q08548); Probable 1-acyl-sn-glycerol-3-phosphate acyltransferase (SLC1, P33333); Lipase 4 (TGL4, P36165); Lysophosphatidic acid:oleoyl-CoA acyltransferase 1 (LOA1, Q06508); Lipase 5 (TGL5, Q12043); CDP-diacylglycerol--glycerol-3-phosphate 3-phosphatidyltransferase (PGS1, P25578); Phosphatidate cytidylyltransferase, mitochondrial (TAM41, P53230); Phosphatidylglycerophosphatase GEP4, mitochondrial (GEP4, P38812); Protein UPS1, mitochondrial (UPS1, Q05776); Mitochondrial distribution and morphology protein 34 (MDM34, P53083); Phosphatidate cytidylyltransferase (CDS1, P38221); Mitochondrial distribution and morphology protein 35 (MDM35, O60200); Maintenance of mitochondrial morphology protein 1 (MMM1, P41800); Mitochondrial distribution and morphology protein 10 (MDM10, P18409); Mitochondrial distribution and morphology protein 12 (MDM12, Q92328); Cardiolipin synthase (CMP-forming) (CRD1, Q07560); lipase Cldp1 (CENPK1137D_3078, N1P9W4); transacylase Taz1p (CENPK1137D_1833, N1NWI7)

Metabolites
(2E)-Hexadecenoyl-CoA; 1-MLCL(0:0/12:0/16:0/16:1(9Z)); 1-palmitoylglycerol 3-phosphate; 2-MLCL(12:0/16:0/16:1(9Z)/0:0); CDP-DG(12:0/16:0); CDP-DG(16:1(9Z)/16:1(11Z)); CL(12:0/16:0/16:1(9Z)/16:1(11Z)); Coenzyme A; Cytidine monophosphate; Cytidine triphosphate; Glycerol 3-phosphate; Glycerone phosphate; Hydrogen Ion; NADP; NADPH; PA(12:0/16:0); PG(16:0/16:0); PGP(16:0/16:0); Palmityl-CoA; Phosphate; Pyrophosphate; Water

References
PMID 8196651, PMID 7961476, PMID 15210723, PMID 7476212, PMID 8789261, PMID 9169874, PMID 11544256, PMID 8196765, PMID 24374639, PMID 7608137, PMID 1332308, PMID 8972579, PMID 8203164

Pathway: Cardiolipin Biosynthesis CL(12:0/16:0/16:1(9Z)/16:1(11Z)) (SMP0006395, PW007193)